Glycerolipid metabolism in an organism or community that the file does not name (part 3 of 3)
Subsystem of tarmodel2 (hongzhonglu/AlphaGEM), a genome-scale metabolic model of an organism or community that the file does not name. It holds 365 reactions and 41 genes.

238. acyl-CoA:sn-glycerol-3-phosphate 1-O-acyltransferase (r_4277), EC 2.3.1.51
   Acyl-CoA + 1-acyl-sn-glycerol 3-phosphate <-> CoA + 1,2-diacyl-sn-glycerol 3-phosphate  (er)
   Genes: A0A1D8PD80 or A0A1D8PIA5 or A0A1D8PRJ0 or A0A1D8PJM5 or A0A1D8PHY7 or Q5ADY2 or A0A1D8PJC7
   KEGG R00851; MetaNetX MNXR106715
   Note: added after new annotation (PR #142)

239. D-Glyceraldehyde:NAD+ oxidoreductase (r_4291), EC 1.2.1.3
   D-glyceraldehyde + H2O + NAD <-> 2 H+ + NADH + D-Glycerate  (cytosol)
   Genes: Q5AH20 or A0A1D8PC76
   KEGG R01752; MetaNetX MNXR100310
   Note: added after new annotation (PR #142)

240. Glycerol-2-phosphate phosphohydrolase (r_4342), EC 3.1.3.19
   H2O + glycerol 2-phosphate(2-) -> glycerol + phosphate  (cytosol)
   KEGG R01043; MetaNetX MNXR99852
   Note: added after the Biolog update (PR #149); rhea:13105;glycerol 2-phosphate(2-)_P Source

241. glycerol-1-phosphate phosphohydrolase (r_4435)
   H2O + glycerol 1-phosphate -> glycerol + phosphate  (cytosol)
   Genes: Q5A7M9
   KEGG R08658; MetaNetX MNXR112173
   Note: added after the Biolog update (PR #149); glycerol 1-phosphate_P Source

242. PA phosphatase (1-16:0, 2-16:1), vacuolar membrane (r_2352), EC 3.1.3.4, 3.1.3.81
   phosphatidate (1-16:0, 2-16:1) + H2O -> phosphate + diglyceride (1-16:0, 2-16:1) + 2 H+  (vm)
   Genes: Q59TT9 or Q59W68 or Q5AH74 or A0A1D8PPA6
   Evidence: PMID 22345606
   Note: model.S(1658,1044) curated (PR #222)

243. PA phosphatase (1-16:0, 2-18:1), vacuolar membrane (r_2353), EC 3.1.3.4, 3.1.3.81
   H2O + phosphatidate (1-16:0, 2-18:1) -> phosphate + diglyceride (1-16:0, 2-18:1) + 2 H+  (vm)
   Genes: Q59TT9 or Q59W68 or Q5AH74 or A0A1D8PPA6
   Evidence: PMID 22345606
   Note: model.S(1658,1045) curated (PR #222)

244. PA phosphatase (1-16:1, 2-16:1), vacuolar membrane (r_2354), EC 3.1.3.4, 3.1.3.81
   H2O + phosphatidate (1-16:1, 2-16:1) -> phosphate + diglyceride (1-16:1, 2-16:1) + 2 H+  (vm)
   Genes: Q59TT9 or Q59W68 or Q5AH74 or A0A1D8PPA6
   Evidence: PMID 22345606
   Note: model.S(1658,1046) curated (PR #222)

245. PA phosphatase (1-16:1, 2-18:1), vacuolar membrane (r_2355), EC 3.1.3.4, 3.1.3.81
   H2O + phosphatidate (1-16:1, 2-18:1) -> phosphate + diglyceride (1-16:1, 2-18:1) + 2 H+  (vm)
   Genes: Q59TT9 or Q59W68 or Q5AH74 or A0A1D8PPA6
   Evidence: PMID 22345606
   Note: model.S(1658,1047) curated (PR #222)

246. PA phosphatase (1-18:0, 2-16:1), vacuolar membrane (r_2356), EC 3.1.3.4, 3.1.3.81
   H2O + phosphatidate (1-18:0, 2-16:1) -> phosphate + diglyceride (1-18:0, 2-16:1) + 2 H+  (vm)
   Genes: Q59TT9 or Q59W68 or Q5AH74 or A0A1D8PPA6
   Evidence: PMID 22345606
   Note: model.S(1658,1048) curated (PR #222)

247. PA phosphatase (1-18:0, 2-18:1), vacuolar membrane (r_2357), EC 3.1.3.4, 3.1.3.81
   H2O + phosphatidate (1-18:0, 2-18:1) -> phosphate + diglyceride (1-18:0, 2-18:1) + 2 H+  (vm)
   Genes: Q59TT9 or Q59W68 or Q5AH74 or A0A1D8PPA6
   Evidence: PMID 22345606
   Note: model.S(1658,1049) curated (PR #222)

248. PA phosphatase (1-18:1, 2-16:1), vacuolar membrane (r_2358), EC 3.1.3.4, 3.1.3.81
   H2O + phosphatidate (1-18:1, 2-16:1) -> phosphate + diglyceride (1-18:1, 2-16:1) + 2 H+  (vm)
   Genes: Q59TT9 or Q59W68 or Q5AH74 or A0A1D8PPA6
   Evidence: PMID 22345606
   Note: model.S(1658,1050) curated (PR #222)

249. PA phosphatase (1-18:1, 2-18:1), vacuolar membrane (r_2359), EC 3.1.3.4, 3.1.3.81
   H2O + phosphatidate (1-18:1, 2-18:1) -> phosphate + diglyceride (1-18:1, 2-18:1) + 2 H+  (vm)
   Genes: Q59TT9 or Q59W68 or Q5AH74 or A0A1D8PPA6
   Evidence: PMID 22345606
   Note: model.S(1658,1051) curated (PR #222)

250. PA phosphatase (1-16:0, 2-16:1), Golgi membrane (r_2360), EC 3.1.3.-, 3.1.3.4
   phosphatidate (1-16:0, 2-16:1) + H2O -> phosphate + diglyceride (1-16:0, 2-16:1) + 2 H+  (gm)
   Genes: Q59TT9 or Q59W68
   Evidence: PMID 22345606
   Note: model.S(1640,1052) curated (PR #222)

251. PA phosphatase (1-16:0, 2-18:1), Golgi membrane (r_2361), EC 3.1.3.-, 3.1.3.4
   H2O + phosphatidate (1-16:0, 2-18:1) -> phosphate + diglyceride (1-16:0, 2-18:1) + 2 H+  (gm)
   Genes: Q59TT9 or Q59W68
   Evidence: PMID 22345606
   Note: model.S(1640,1053) curated (PR #222)

252. PA phosphatase (1-16:1, 2-16:1), Golgi membrane (r_2362), EC 3.1.3.-, 3.1.3.4
   H2O + phosphatidate (1-16:1, 2-16:1) -> phosphate + diglyceride (1-16:1, 2-16:1) + 2 H+  (gm)
   Genes: Q59TT9 or Q59W68
   Evidence: PMID 22345606
   Note: model.S(1640,1054) curated (PR #222)

253. PA phosphatase (1-16:1, 2-18:1), Golgi membrane (r_2363), EC 3.1.3.-, 3.1.3.4
   H2O + phosphatidate (1-16:1, 2-18:1) -> phosphate + diglyceride (1-16:1, 2-18:1) + 2 H+  (gm)
   Genes: Q59TT9 or Q59W68
   Evidence: PMID 22345606
   Note: model.S(1640,1055) curated (PR #222)

254. PA phosphatase (1-18:0, 2-16:1), Golgi membrane (r_2364), EC 3.1.3.-, 3.1.3.4
   H2O + phosphatidate (1-18:0, 2-16:1) -> phosphate + diglyceride (1-18:0, 2-16:1) + 2 H+  (gm)
   Genes: Q59TT9 or Q59W68
   Evidence: PMID 22345606
   Note: model.S(1640,1056) curated (PR #222)

255. PA phosphatase (1-18:0, 2-18:1), Golgi membrane (r_2365), EC 3.1.3.-, 3.1.3.4
   H2O + phosphatidate (1-18:0, 2-18:1) -> phosphate + diglyceride (1-18:0, 2-18:1) + 2 H+  (gm)
   Genes: Q59TT9 or Q59W68
   Evidence: PMID 22345606
   Note: model.S(1640,1057) curated (PR #222)

256. PA phosphatase (1-18:1, 2-16:1), Golgi membrane (r_2366), EC 3.1.3.-, 3.1.3.4
   H2O + phosphatidate (1-18:1, 2-16:1) -> phosphate + diglyceride (1-18:1, 2-16:1) + 2 H+  (gm)
   Genes: Q59TT9 or Q59W68
   Evidence: PMID 22345606
   Note: model.S(1640,1058) curated (PR #222)

257. PA phosphatase (1-18:1, 2-18:1), Golgi membrane (r_2367), EC 3.1.3.-, 3.1.3.4
   H2O + phosphatidate (1-18:1, 2-18:1) -> phosphate + diglyceride (1-18:1, 2-18:1) + 2 H+  (gm)
   Genes: Q59TT9 or Q59W68
   Evidence: PMID 22345606
   Note: model.S(1640,1059) curated (PR #222)

258. diacylglycerol acyltransferase (1-16:0, 2-16:1, 3-16:0), lipid particle (r_2400), EC 2.3.1.20, 2.3.1.22
   palmitoyl-CoA + diglyceride (1-16:0, 2-16:1) -> CoA + triglyceride (1-16:0, 2-16:1, 3-16:0)  (lp)
   Genes: Q59SS8
   Evidence: PMID 22345606

259. TAG lipase (1-16:0, 2-16:1, 3-16:0), lipid particle (r_3264), EC 3.1.1.-, 3.1.1.3
   triglyceride (1-16:0, 2-16:1, 3-16:0) + H2O -> H+ + palmitate + diglyceride (1-16:0, 2-16:1)  (lp)
   Genes: A0A1D8PL60 or Q5A4N0 or A0A1D8PIX8 or Q5AM72 or A0A1D8PIA5 or A0A1D8PRJ0 or A0A1D8PDD7
   Evidence: PMID 22345606

260. diacylglycerol acyltransferase (1-16:0, 2-16:1, 3-16:1), lipid particle (r_2408), EC 2.3.1.20, 2.3.1.22
   palmitoleoyl-CoA(4-) + diglyceride (1-16:0, 2-16:1) -> CoA + triglyceride (1-16:0, 2-16:1, 3-16:1)  (lp)
   Genes: Q59SS8
   Evidence: PMID 22345606

261. TAG lipase (1-16:0, 2-16:1, 3-16:1), lipid particle (r_3265), EC 3.1.1.-, 3.1.1.3
   triglyceride (1-16:0, 2-16:1, 3-16:1) + H2O -> H+ + palmitoleate + diglyceride (1-16:0, 2-16:1)  (lp)
   Genes: A0A1D8PL60 or A0A1D8PIX8 or Q5AM72 or A0A1D8PIA5 or A0A1D8PRJ0 or A0A1D8PDD7
   Evidence: PMID 22345606

262. diacylglycerol acyltransferase (1-16:0, 2-16:1, 3-18:0), lipid particle (r_2416), EC 2.3.1.20, 2.3.1.22
   stearoyl-CoA + diglyceride (1-16:0, 2-16:1) -> CoA + triglyceride (1-16:0, 2-16:1, 3-18:0)  (lp)
   Genes: Q59SS8
   Evidence: PMID 22345606

263. TAG lipase (1-16:0, 2-16:1, 3-18:0), lipid particle (r_3266), EC 3.1.1.-, 3.1.1.3
   triglyceride (1-16:0, 2-16:1, 3-18:0) + H2O -> H+ + stearate + diglyceride (1-16:0, 2-16:1)  (lp)
   Genes: A0A1D8PL60 or A0A1D8PIX8 or Q5AM72 or A0A1D8PIA5 or A0A1D8PRJ0 or A0A1D8PDD7
   Evidence: PMID 22345606

264. diacylglycerol acyltransferase (1-16:0, 2-16:1, 3-18:1), lipid particle (r_2424), EC 2.3.1.20, 2.3.1.22
   oleoyl-CoA + diglyceride (1-16:0, 2-16:1) -> CoA + triglyceride (1-16:0, 2-16:1, 3-18:1)  (lp)
   Genes: Q59SS8
   Evidence: PMID 22345606

265. TAG lipase (1-16:0, 2-16:1, 3-18:1), lipid particle (r_3267), EC 3.1.1.-, 3.1.1.3
   triglyceride (1-16:0, 2-16:1, 3-18:1) + H2O -> H+ + oleate + diglyceride (1-16:0, 2-16:1)  (lp)
   Genes: A0A1D8PL60 or A0A1D8PIX8 or Q5AM72 or A0A1D8PIA5 or A0A1D8PRJ0 or A0A1D8PDD7
   Evidence: PMID 22345606

266. DAG lipase (1-16:0, 2-16:1), lipid particle (r_3296), EC 3.1.1.3
   diglyceride (1-16:0, 2-16:1) + H2O -> H+ + palmitoleate + 1-monoglyceride (16:0)  (lp)
   Genes: A0A1D8PL60
   Evidence: PMID 22345606

267. MAG lipase (1-16:0), lipid particle (r_3308), EC 3.1.1.23
   H2O + 1-monoglyceride (16:0) -> H+ + palmitate + glycerol  (lp)
   Genes: A0A1D8PR14 or A0A1D8PHY7 or Q5ABA5 or Q5ADY2 or A0A1D8PEQ8 or A0A1D8PHY7 or A0A1D8PJC7
   Evidence: PMID 22345606

268. diacylglycerol acyltransferase (1-16:0, 2-18:1, 3-16:0), lipid particle (r_2401), EC 2.3.1.20, 2.3.1.22
   palmitoyl-CoA + diglyceride (1-16:0, 2-18:1) -> CoA + triglyceride (1-16:0, 2-18:1, 3-16:0)  (lp)
   Genes: Q59SS8
   Evidence: PMID 22345606

269. TAG lipase (1-16:0, 2-18:1, 3-16:0), lipid particle (r_3280), EC 3.1.1.-, 3.1.1.3
   triglyceride (1-16:0, 2-18:1, 3-16:0) + H2O -> H+ + palmitate + diglyceride (1-16:0, 2-18:1)  (lp)
   Genes: A0A1D8PL60 or A0A1D8PIX8 or Q5AM72 or A0A1D8PIA5 or A0A1D8PRJ0 or A0A1D8PDD7
   Evidence: PMID 22345606

270. diacylglycerol acyltransferase (1-16:0, 2-18:1, 3-16:1), lipid particle (r_2409), EC 2.3.1.20, 2.3.1.22
   palmitoleoyl-CoA(4-) + diglyceride (1-16:0, 2-18:1) -> CoA + triglyceride (1-16:0, 2-18:1, 3-16:1)  (lp)
   Genes: Q59SS8
   Evidence: PMID 22345606

271. TAG lipase (1-16:0, 2-18:1, 3-16:1), lipid particle (r_3281), EC 3.1.1.-, 3.1.1.3
   triglyceride (1-16:0, 2-18:1, 3-16:1) + H2O -> H+ + palmitoleate + diglyceride (1-16:0, 2-18:1)  (lp)
   Genes: A0A1D8PL60 or A0A1D8PIX8 or Q5AM72 or A0A1D8PIA5 or A0A1D8PRJ0 or A0A1D8PDD7
   Evidence: PMID 22345606

272. diacylglycerol acyltransferase (1-16:0, 2-18:1, 3-18:0), lipid particle (r_2417), EC 2.3.1.20, 2.3.1.22
   stearoyl-CoA + diglyceride (1-16:0, 2-18:1) -> CoA + triglyceride (1-16:0, 2-18:1, 3-18:0)  (lp)
   Genes: Q59SS8
   Evidence: PMID 22345606

273. TAG lipase (1-16:0, 2-18:1, 3-18:0), lipid particle (r_3282), EC 3.1.1.-, 3.1.1.3
   triglyceride (1-16:0, 2-18:1, 3-18:0) + H2O -> H+ + stearate + diglyceride (1-16:0, 2-18:1)  (lp)
   Genes: A0A1D8PL60 or A0A1D8PIX8 or Q5AM72 or A0A1D8PIA5 or A0A1D8PRJ0 or A0A1D8PDD7
   Evidence: PMID 22345606

274. diacylglycerol acyltransferase (1-16:0, 2-18:1, 3-18:1), lipid particle (r_2425), EC 2.3.1.20, 2.3.1.22
   oleoyl-CoA + diglyceride (1-16:0, 2-18:1) -> CoA + triglyceride (1-16:0, 2-18:1, 3-18:1)  (lp)
   Genes: Q59SS8
   Evidence: PMID 22345606

275. TAG lipase (1-16:0, 2-18:1, 3-18:1), lipid particle (r_3283), EC 3.1.1.-, 3.1.1.3
   triglyceride (1-16:0, 2-18:1, 3-18:1) + H2O -> H+ + oleate + diglyceride (1-16:0, 2-18:1)  (lp)
   Genes: A0A1D8PL60 or A0A1D8PIX8 or Q5AM72 or A0A1D8PIA5 or A0A1D8PRJ0 or A0A1D8PDD7
   Evidence: PMID 22345606

276. DAG lipase (1-16:0, 2-18:1), lipid particle (r_3300), EC 3.1.1.3
   diglyceride (1-16:0, 2-18:1) + H2O -> H+ + oleate + 1-monoglyceride (16:0)  (lp)
   Genes: A0A1D8PL60
   Evidence: PMID 22345606

277. diacylglycerol acyltransferase (1-16:1, 2-16:1, 3-16:0), lipid particle (r_2402), EC 2.3.1.20, 2.3.1.22
   palmitoyl-CoA + diglyceride (1-16:1, 2-16:1) -> CoA + triglyceride (1-16:1, 2-16:1, 3-16:0)  (lp)
   Genes: Q59SS8
   Evidence: PMID 22345606

278. TAG lipase (1-16:1, 2-16:1, 3-16:0), lipid particle (r_3268), EC 3.1.1.-, 3.1.1.3
   triglyceride (1-16:1, 2-16:1, 3-16:0) + H2O -> H+ + palmitate + diglyceride (1-16:1, 2-16:1)  (lp)
   Genes: A0A1D8PL60 or A0A1D8PIX8 or Q5AM72 or A0A1D8PIA5 or A0A1D8PRJ0 or A0A1D8PDD7
   Evidence: PMID 22345606

279. diacylglycerol acyltransferase (1-16:1, 2-16:1, 3-16:1), lipid particle (r_2410), EC 2.3.1.20, 2.3.1.22
   palmitoleoyl-CoA(4-) + diglyceride (1-16:1, 2-16:1) -> CoA + triglyceride (1-16:1, 2-16:1, 3-16:1)  (lp)
   Genes: Q59SS8
   Evidence: PMID 22345606

280. TAG lipase (1-16:1, 2-16:1, 3-16:1), lipid particle (r_3269), EC 3.1.1.-, 3.1.1.3
   triglyceride (1-16:1, 2-16:1, 3-16:1) + H2O -> H+ + palmitoleate + diglyceride (1-16:1, 2-16:1)  (lp)
   Genes: A0A1D8PL60 or A0A1D8PIX8 or Q5AM72 or A0A1D8PIA5 or A0A1D8PRJ0 or A0A1D8PDD7
   Evidence: PMID 22345606

281. diacylglycerol acyltransferase (1-16:1, 2-16:1, 3-18:0), lipid particle (r_2418), EC 2.3.1.20, 2.3.1.22
   stearoyl-CoA + diglyceride (1-16:1, 2-16:1) -> CoA + triglyceride (1-16:1, 2-16:1, 3-18:0)  (lp)
   Genes: Q59SS8
   Evidence: PMID 22345606

282. TAG lipase (1-16:1, 2-16:1, 3-18:0), lipid particle (r_3270), EC 3.1.1.-, 3.1.1.3
   triglyceride (1-16:1, 2-16:1, 3-18:0) + H2O -> H+ + stearate + diglyceride (1-16:1, 2-16:1)  (lp)
   Genes: A0A1D8PL60 or A0A1D8PIX8 or Q5AM72 or A0A1D8PIA5 or A0A1D8PRJ0 or A0A1D8PDD7
   Evidence: PMID 22345606

283. diacylglycerol acyltransferase (1-16:1, 2-16:1, 3-18:1), lipid particle (r_2426), EC 2.3.1.20, 2.3.1.22
   oleoyl-CoA + diglyceride (1-16:1, 2-16:1) -> CoA + triglyceride (1-16:1, 2-16:1, 3-18:1)  (lp)
   Genes: Q59SS8
   Evidence: PMID 22345606

284. TAG lipase (1-16:1, 2-16:1, 3-18:1), lipid particle (r_3271), EC 3.1.1.-, 3.1.1.3
   triglyceride (1-16:1, 2-16:1, 3-18:1) + H2O -> H+ + oleate + diglyceride (1-16:1, 2-16:1)  (lp)
   Genes: A0A1D8PL60 or A0A1D8PIX8 or Q5AM72 or A0A1D8PIA5 or A0A1D8PRJ0 or A0A1D8PDD7
   Evidence: PMID 22345606

285. DAG lipase (1-16:1, 2-16:1), lipid particle (r_3297), EC 3.1.1.3
   diglyceride (1-16:1, 2-16:1) + H2O -> H+ + palmitoleate + 1-monoglyceride (16:1)  (lp)
   Genes: Q5A4N0 or A0A1D8PL60
   Evidence: PMID 22345606

286. MAG lipase (1-16:1), lipid particle (r_3309), EC 3.1.1.23
   H2O + 1-monoglyceride (16:1) -> H+ + palmitoleate + glycerol  (lp)
   Genes: A0A1D8PR14 or A0A1D8PHY7 or Q5ABA5 or Q5ADY2 or A0A1D8PEQ8 or A0A1D8PHY7 or A0A1D8PJC7
   Evidence: PMID 22345606

287. diacylglycerol acyltransferase (1-16:1, 2-18:1, 3-16:0), lipid particle (r_2403), EC 2.3.1.20, 2.3.1.22
   palmitoyl-CoA + diglyceride (1-16:1, 2-18:1) -> CoA + triglyceride (1-16:1, 2-18:1, 3-16:0)  (lp)
   Genes: Q59SS8
   Evidence: PMID 22345606

288. TAG lipase (1-16:1, 2-18:1, 3-16:0), lipid particle (r_3284), EC 3.1.1.-, 3.1.1.3
   triglyceride (1-16:1, 2-18:1, 3-16:0) + H2O -> H+ + palmitate + diglyceride (1-16:1, 2-18:1)  (lp)
   Genes: A0A1D8PL60 or A0A1D8PIX8 or Q5AM72 or A0A1D8PIA5 or A0A1D8PRJ0 or A0A1D8PDD7
   Evidence: PMID 22345606

289. diacylglycerol acyltransferase (1-16:1, 2-18:1, 3-16:1), lipid particle (r_2411), EC 2.3.1.20, 2.3.1.22
   palmitoleoyl-CoA(4-) + diglyceride (1-16:1, 2-18:1) -> CoA + triglyceride (1-16:1, 2-18:1, 3-16:1)  (lp)
   Genes: Q59SS8
   Evidence: PMID 22345606

290. TAG lipase (1-16:1, 2-18:1, 3-16:1), lipid particle (r_3285), EC 3.1.1.-, 3.1.1.3
   triglyceride (1-16:1, 2-18:1, 3-16:1) + H2O -> H+ + palmitoleate + diglyceride (1-16:1, 2-18:1)  (lp)
   Genes: A0A1D8PL60 or A0A1D8PIX8 or Q5AM72 or A0A1D8PIA5 or A0A1D8PRJ0 or A0A1D8PDD7
   Evidence: PMID 22345606

291. diacylglycerol acyltransferase (1-16:1, 2-18:1, 3-18:0), lipid particle (r_2419), EC 2.3.1.20, 2.3.1.22
   stearoyl-CoA + diglyceride (1-16:1, 2-18:1) -> CoA + triglyceride (1-16:1, 2-18:1, 3-18:0)  (lp)
   Genes: Q59SS8
   Evidence: PMID 22345606

292. TAG lipase (1-16:1, 2-18:1, 3-18:0), lipid particle (r_3286), EC 3.1.1.-, 3.1.1.3
   triglyceride (1-16:1, 2-18:1, 3-18:0) + H2O -> H+ + stearate + diglyceride (1-16:1, 2-18:1)  (lp)
   Genes: A0A1D8PL60 or A0A1D8PIX8 or Q5AM72 or A0A1D8PIA5 or A0A1D8PRJ0 or A0A1D8PDD7
   Evidence: PMID 22345606

293. diacylglycerol acyltransferase (1-16:1, 2-18:1, 3-18:1), lipid particle (r_2427), EC 2.3.1.20, 2.3.1.22
   oleoyl-CoA + diglyceride (1-16:1, 2-18:1) -> CoA + triglyceride (1-16:1, 2-18:1, 3-18:1)  (lp)
   Genes: Q59SS8
   Evidence: PMID 22345606

294. TAG lipase (1-16:1, 2-18:1, 3-18:1), lipid particle (r_3287), EC 3.1.1.-, 3.1.1.3
   triglyceride (1-16:1, 2-18:1, 3-18:1) + H2O -> H+ + oleate + diglyceride (1-16:1, 2-18:1)  (lp)
   Genes: A0A1D8PL60 or A0A1D8PIX8 or Q5AM72 or A0A1D8PIA5 or A0A1D8PRJ0 or A0A1D8PDD7
   Evidence: PMID 22345606

295. DAG lipase (1-16:1, 2-18:1), lipid particle (r_3301), EC 3.1.1.3
   diglyceride (1-16:1, 2-18:1) + H2O -> H+ + oleate + 1-monoglyceride (16:1)  (lp)
   Genes: A0A1D8PL60
   Evidence: PMID 22345606

296. diacylglycerol acyltransferase (1-18:0, 2-16:1, 3-16:0), lipid particle (r_2404), EC 2.3.1.20, 2.3.1.22
   palmitoyl-CoA + diglyceride (1-18:0, 2-16:1) -> CoA + triglyceride (1-18:0, 2-16:1, 3-16:0)  (lp)
   Genes: Q59SS8
   Evidence: PMID 22345606

297. TAG lipase (1-18:0, 2-16:1, 3-16:0), lipid particle (r_3272), EC 3.1.1.-, 3.1.1.3
   triglyceride (1-18:0, 2-16:1, 3-16:0) + H2O -> H+ + palmitate + diglyceride (1-18:0, 2-16:1)  (lp)
   Genes: A0A1D8PL60 or A0A1D8PIX8 or Q5AM72 or A0A1D8PIA5 or A0A1D8PRJ0 or A0A1D8PDD7
   Evidence: PMID 22345606

298. diacylglycerol acyltransferase (1-18:0, 2-16:1, 3-16:1), lipid particle (r_2412), EC 2.3.1.20, 2.3.1.22
   palmitoleoyl-CoA(4-) + diglyceride (1-18:0, 2-16:1) -> CoA + triglyceride (1-18:0, 2-16:1, 3-16:1)  (lp)
   Genes: Q59SS8
   Evidence: PMID 22345606

299. TAG lipase (1-18:0, 2-16:1, 3-16:1), lipid particle (r_3273), EC 3.1.1.-, 3.1.1.3
   triglyceride (1-18:0, 2-16:1, 3-16:1) + H2O -> H+ + palmitoleate + diglyceride (1-18:0, 2-16:1)  (lp)
   Genes: A0A1D8PL60 or A0A1D8PIX8 or Q5AM72 or A0A1D8PIA5 or A0A1D8PRJ0 or A0A1D8PDD7
   Evidence: PMID 22345606

300. diacylglycerol acyltransferase (1-18:0, 2-16:1, 3-18:0), lipid particle (r_2420), EC 2.3.1.20, 2.3.1.22
   stearoyl-CoA + diglyceride (1-18:0, 2-16:1) -> CoA + triglyceride (1-18:0, 2-16:1, 3-18:0)  (lp)
   Genes: Q59SS8
   Evidence: PMID 22345606

301. TAG lipase (1-18:0, 2-16:1, 3-18:0), lipid particle (r_3274), EC 3.1.1.-, 3.1.1.3
   triglyceride (1-18:0, 2-16:1, 3-18:0) + H2O -> H+ + stearate + diglyceride (1-18:0, 2-16:1)  (lp)
   Genes: A0A1D8PL60 or A0A1D8PIX8 or Q5AM72 or A0A1D8PIA5 or A0A1D8PRJ0 or A0A1D8PDD7
   Evidence: PMID 22345606

302. diacylglycerol acyltransferase (1-18:0, 2-16:1, 3-18:1), lipid particle (r_2428), EC 2.3.1.20, 2.3.1.22
   oleoyl-CoA + diglyceride (1-18:0, 2-16:1) -> CoA + triglyceride (1-18:0, 2-16:1, 3-18:1)  (lp)
   Genes: Q59SS8
   Evidence: PMID 22345606

303. TAG lipase (1-18:0, 2-16:1, 3-18:1), lipid particle (r_3275), EC 3.1.1.-, 3.1.1.3
   triglyceride (1-18:0, 2-16:1, 3-18:1) + H2O -> H+ + oleate + diglyceride (1-18:0, 2-16:1)  (lp)
   Genes: A0A1D8PL60 or A0A1D8PIX8 or Q5AM72 or A0A1D8PIA5 or A0A1D8PRJ0 or A0A1D8PDD7
   Evidence: PMID 22345606

304. DAG lipase (1-18:0, 2-16:1), lipid particle (r_3298), EC 3.1.1.3
   diglyceride (1-18:0, 2-16:1) + H2O -> H+ + palmitoleate + 1-monoglyceride (18:0)  (lp)
   Genes: A0A1D8PL60
   Evidence: PMID 22345606

305. MAG lipase (1-18:0), lipid particle (r_3310), EC 3.1.1.23
   H2O + 1-monoglyceride (18:0) -> H+ + stearate + glycerol  (lp)
   Genes: A0A1D8PR14 or A0A1D8PHY7 or Q5ABA5 or Q5ADY2 or A0A1D8PEQ8 or A0A1D8PHY7 or A0A1D8PJC7
   Evidence: PMID 22345606

306. diacylglycerol acyltransferase (1-18:0, 2-18:1, 3-16:0), lipid particle (r_2405), EC 2.3.1.20, 2.3.1.22
   palmitoyl-CoA + diglyceride (1-18:0, 2-18:1) -> CoA + triglyceride (1-18:0, 2-18:1, 3-16:0)  (lp)
   Genes: Q59SS8
   Evidence: PMID 22345606

307. TAG lipase (1-18:0, 2-18:1, 3-16:0), lipid particle (r_3288), EC 3.1.1.-, 3.1.1.3
   triglyceride (1-18:0, 2-18:1, 3-16:0) + H2O -> H+ + palmitate + diglyceride (1-18:0, 2-18:1)  (lp)
   Genes: A0A1D8PL60 or A0A1D8PIX8 or Q5AM72 or A0A1D8PIA5 or A0A1D8PRJ0 or A0A1D8PDD7
   Evidence: PMID 22345606

308. diacylglycerol acyltransferase (1-18:0, 2-18:1, 3-16:1), lipid particle (r_2413), EC 2.3.1.20, 2.3.1.22
   palmitoleoyl-CoA(4-) + diglyceride (1-18:0, 2-18:1) -> CoA + triglyceride (1-18:0, 2-18:1, 3-16:1)  (lp)
   Genes: Q59SS8
   Evidence: PMID 22345606

309. TAG lipase (1-18:0, 2-18:1, 3-16:1), lipid particle (r_3289), EC 3.1.1.-, 3.1.1.3
   triglyceride (1-18:0, 2-18:1, 3-16:1) + H2O -> H+ + palmitoleate + diglyceride (1-18:0, 2-18:1)  (lp)
   Genes: A0A1D8PL60 or A0A1D8PIX8 or Q5AM72 or A0A1D8PIA5 or A0A1D8PRJ0 or A0A1D8PDD7
   Evidence: PMID 22345606

310. diacylglycerol acyltransferase (1-18:0, 2-18:1, 3-18:0), lipid particle (r_2421), EC 2.3.1.20, 2.3.1.22
   stearoyl-CoA + diglyceride (1-18:0, 2-18:1) -> CoA + triglyceride (1-18:0, 2-18:1, 3-18:0)  (lp)
   Genes: Q59SS8
   Evidence: PMID 22345606

311. TAG lipase (1-18:0, 2-18:1, 3-18:0), lipid particle (r_3290), EC 3.1.1.-, 3.1.1.3
   triglyceride (1-18:0, 2-18:1, 3-18:0) + H2O -> H+ + stearate + diglyceride (1-18:0, 2-18:1)  (lp)
   Genes: A0A1D8PL60 or A0A1D8PIX8 or Q5AM72 or A0A1D8PIA5 or A0A1D8PRJ0 or A0A1D8PDD7
   Evidence: PMID 22345606

312. diacylglycerol acyltransferase (1-18:0, 2-18:1, 3-18:1), lipid particle (r_2429), EC 2.3.1.20, 2.3.1.22
   oleoyl-CoA + diglyceride (1-18:0, 2-18:1) -> CoA + triglyceride (1-18:0, 2-18:1, 3-18:1)  (lp)
   Genes: Q59SS8
   Evidence: PMID 22345606

313. TAG lipase (1-18:0, 2-18:1, 3-18:1), lipid particle (r_3291), EC 3.1.1.-, 3.1.1.3
   triglyceride (1-18:0, 2-18:1, 3-18:1) + H2O -> H+ + oleate + diglyceride (1-18:0, 2-18:1)  (lp)
   Genes: A0A1D8PL60 or A0A1D8PIX8 or Q5AM72 or A0A1D8PIA5 or A0A1D8PRJ0 or A0A1D8PDD7
   Evidence: PMID 22345606

314. DAG lipase (1-18:0, 2-18:1), lipid particle (r_3302), EC 3.1.1.3
   diglyceride (1-18:0, 2-18:1) + H2O -> H+ + oleate + 1-monoglyceride (18:0)  (lp)
   Genes: A0A1D8PL60
   Evidence: PMID 22345606

315. diacylglycerol acyltransferase (1-18:1, 2-16:1, 3-16:0), lipid particle (r_2406), EC 2.3.1.20, 2.3.1.22
   palmitoyl-CoA + diglyceride (1-18:1, 2-16:1) -> CoA + triglyceride (1-18:1, 2-16:1, 3-16:0)  (lp)
   Genes: Q59SS8
   Evidence: PMID 22345606

316. TAG lipase (1-18:1, 2-16:1, 3-16:0), lipid particle (r_3276), EC 3.1.1.-, 3.1.1.3
   triglyceride (1-18:1, 2-16:1, 3-16:0) + H2O -> H+ + palmitate + diglyceride (1-18:1, 2-16:1)  (lp)
   Genes: A0A1D8PL60 or A0A1D8PIX8 or Q5AM72 or A0A1D8PIA5 or A0A1D8PRJ0 or A0A1D8PDD7
   Evidence: PMID 22345606

317. diacylglycerol acyltransferase (1-18:1, 2-16:1, 3-16:1), lipid particle (r_2414), EC 2.3.1.20, 2.3.1.22
   palmitoleoyl-CoA(4-) + diglyceride (1-18:1, 2-16:1) -> CoA + triglyceride (1-18:1, 2-16:1, 3-16:1)  (lp)
   Genes: Q59SS8
   Evidence: PMID 22345606

318. TAG lipase (1-18:1, 2-16:1, 3-16:1), lipid particle (r_3277), EC 3.1.1.-, 3.1.1.3
   triglyceride (1-18:1, 2-16:1, 3-16:1) + H2O -> H+ + palmitoleate + diglyceride (1-18:1, 2-16:1)  (lp)
   Genes: A0A1D8PL60 or A0A1D8PIX8 or Q5AM72 or A0A1D8PIA5 or A0A1D8PRJ0 or A0A1D8PDD7
   Evidence: PMID 22345606

319. diacylglycerol acyltransferase (1-18:1, 2-16:1, 3-18:0), lipid particle (r_2422), EC 2.3.1.20, 2.3.1.22
   stearoyl-CoA + diglyceride (1-18:1, 2-16:1) -> CoA + triglyceride (1-18:1, 2-16:1, 3-18:0)  (lp)
   Genes: Q59SS8
   Evidence: PMID 22345606

320. TAG lipase (1-18:1, 2-16:1, 3-18:0), lipid particle (r_3278), EC 3.1.1.-, 3.1.1.3
   triglyceride (1-18:1, 2-16:1, 3-18:0) + H2O -> H+ + stearate + diglyceride (1-18:1, 2-16:1)  (lp)
   Genes: A0A1D8PL60 or A0A1D8PIX8 or Q5AM72 or A0A1D8PIA5 or A0A1D8PRJ0 or A0A1D8PDD7
   Evidence: PMID 22345606

321. diacylglycerol acyltransferase (1-18:1, 2-16:1, 3-18:1), lipid particle (r_2430), EC 2.3.1.20, 2.3.1.22
   oleoyl-CoA + diglyceride (1-18:1, 2-16:1) -> CoA + triglyceride (1-18:1, 2-16:1, 3-18:1)  (lp)
   Genes: Q59SS8
   Evidence: PMID 22345606

322. TAG lipase (1-18:1, 2-16:1, 3-18:1), lipid particle (r_3279), EC 3.1.1.-, 3.1.1.3
   triglyceride (1-18:1, 2-16:1, 3-18:1) + H2O -> H+ + oleate + diglyceride (1-18:1, 2-16:1)  (lp)
   Genes: A0A1D8PL60 or A0A1D8PIX8 or Q5AM72 or A0A1D8PIA5 or A0A1D8PRJ0 or A0A1D8PDD7
   Evidence: PMID 22345606

323. DAG lipase (1-18:1, 2-16:1), lipid particle (r_3299), EC 3.1.1.3
   diglyceride (1-18:1, 2-16:1) + H2O -> H+ + palmitoleate + 1-monoglyceride (18:1)  (lp)
   Genes: A0A1D8PL60
   Evidence: PMID 22345606

324. MAG lipase (1-18:1), lipid particle (r_3311), EC 3.1.1.23
   H2O + 1-monoglyceride (18:1) -> H+ + oleate + glycerol  (lp)
   Genes: A0A1D8PR14 or A0A1D8PHY7 or Q5ABA5 or Q5ADY2 or A0A1D8PEQ8 or A0A1D8PHY7 or A0A1D8PJC7
   Evidence: PMID 22345606

325. diacylglycerol acyltransferase (1-18:1, 2-18:1, 3-16:0), lipid particle (r_2407), EC 2.3.1.20, 2.3.1.22
   palmitoyl-CoA + diglyceride (1-18:1, 2-18:1) -> CoA + triglyceride (1-18:1, 2-18:1, 3-16:0)  (lp)
   Genes: Q59SS8
   Evidence: PMID 22345606

326. TAG lipase (1-18:1, 2-18:1, 3-16:0), lipid particle (r_3292), EC 3.1.1.-, 3.1.1.3
   triglyceride (1-18:1, 2-18:1, 3-16:0) + H2O -> H+ + palmitate + diglyceride (1-18:1, 2-18:1)  (lp)
   Genes: A0A1D8PL60 or A0A1D8PIX8 or Q5AM72 or A0A1D8PIA5 or A0A1D8PRJ0 or A0A1D8PDD7
   Evidence: PMID 22345606

327. diacylglycerol acyltransferase (1-18:1, 2-18:1, 3-16:1), lipid particle (r_2415), EC 2.3.1.20, 2.3.1.22
   palmitoleoyl-CoA(4-) + diglyceride (1-18:1, 2-18:1) -> CoA + triglyceride (1-18:1, 2-18:1, 3-16:1)  (lp)
   Genes: Q59SS8
   Evidence: PMID 22345606

328. TAG lipase (1-18:1, 2-18:1, 3-16:1), lipid particle (r_3293), EC 3.1.1.-, 3.1.1.3
   triglyceride (1-18:1, 2-18:1, 3-16:1) + H2O -> H+ + palmitoleate + diglyceride (1-18:1, 2-18:1)  (lp)
   Genes: A0A1D8PL60 or A0A1D8PIX8 or Q5AM72 or A0A1D8PIA5 or A0A1D8PRJ0 or A0A1D8PDD7
   Evidence: PMID 22345606

329. diacylglycerol acyltransferase (1-18:1, 2-18:1, 3-18:0), lipid particle (r_2423), EC 2.3.1.20, 2.3.1.22
   stearoyl-CoA + diglyceride (1-18:1, 2-18:1) -> CoA + triglyceride (1-18:1, 2-18:1, 3-18:0)  (lp)
   Genes: Q59SS8
   Evidence: PMID 22345606

330. TAG lipase (1-18:1, 2-18:1, 3-18:0), lipid particle (r_3294), EC 3.1.1.-, 3.1.1.3
   triglyceride (1-18:1, 2-18:1, 3-18:0) + H2O -> H+ + stearate + diglyceride (1-18:1, 2-18:1)  (lp)
   Genes: A0A1D8PL60 or A0A1D8PIX8 or Q5AM72 or A0A1D8PIA5 or A0A1D8PRJ0 or A0A1D8PDD7
   Evidence: PMID 22345606

331. diacylglycerol acyltransferase (1-18:1, 2-18:1, 3-18:1), lipid particle (r_2431), EC 2.3.1.20, 2.3.1.22
   oleoyl-CoA + diglyceride (1-18:1, 2-18:1) -> CoA + triglyceride (1-18:1, 2-18:1, 3-18:1)  (lp)
   Genes: Q59SS8
   Evidence: PMID 22345606

332. TAG lipase (1-18:1, 2-18:1, 3-18:1), lipid particle (r_3295), EC 3.1.1.-, 3.1.1.3
   triglyceride (1-18:1, 2-18:1, 3-18:1) + H2O -> H+ + oleate + diglyceride (1-18:1, 2-18:1)  (lp)
   Genes: A0A1D8PL60 or A0A1D8PIX8 or Q5AM72 or A0A1D8PIA5 or A0A1D8PRJ0 or A0A1D8PDD7
   Evidence: PMID 22345606

333. DAG lipase (1-18:1, 2-18:1), lipid particle (r_3303), EC 3.1.1.3
   diglyceride (1-18:1, 2-18:1) + H2O -> H+ + oleate + 1-monoglyceride (18:1)  (lp)
   Genes: A0A1D8PL60
   Evidence: PMID 22345606

334. DGPP phosphatase (1-16:0, 2-16:1), vacuolar membrane (r_3224), EC 3.1.3.4, 3.1.3.81
   H2O + 1,2-diacylglycerol 3-diphosphate (1-16:0, 2-16:1) -> phosphatidate (1-16:0, 2-16:1) + phosphate + 2 H+  (vm)
   Genes: Q59TT9 or Q59W68 or Q5AH74 or A0A1D8PPA6
   Evidence: PMID 22345606
   Note: model.S(1658,1898) curated (PR #222)

335. PA kinase (1-16:0, 2-16:1), vacuolar membrane (r_3340)
   phosphatidate (1-16:0, 2-16:1) + H+ + ATP <-> ADP + 1,2-diacylglycerol 3-diphosphate (1-16:0, 2-16:1)  (vm)
   Note: model.S(1658,2942) curated (PR #222)

336. DGPP phosphatase (1-16:1, 2-16:1), vacuolar membrane (r_3225), EC 3.1.3.4, 3.1.3.81
   H2O + 1,2-diacylglycerol 3-diphosphate (1-16:1, 2-16:1) -> phosphate + phosphatidate (1-16:1, 2-16:1) + 2 H+  (vm)
   Genes: Q59TT9 or Q59W68 or Q5AH74 or A0A1D8PPA6
   Evidence: PMID 22345606
   Note: model.S(1658,1899) curated (PR #222)

337. PA kinase (1-16:1, 2-16:1), vacuolar membrane (r_3341)
   phosphatidate (1-16:1, 2-16:1) + H+ + ATP <-> ADP + 1,2-diacylglycerol 3-diphosphate (1-16:1, 2-16:1)  (vm)
   Note: model.S(1658,2943) curated (PR #222)

338. DGPP phosphatase (1-18:0, 2-16:1), vacuolar membrane (r_3226), EC 3.1.3.4, 3.1.3.81
   H2O + 1,2-diacylglycerol 3-diphosphate (1-18:0, 2-16:1) -> phosphate + phosphatidate (1-18:0, 2-16:1) + 2 H+  (vm)
   Genes: Q59TT9 or Q59W68 or Q5AH74 or A0A1D8PPA6
   Evidence: PMID 22345606
   Note: model.S(1658,1900) curated (PR #222)

339. PA kinase (1-18:0, 2-16:1), vacuolar membrane (r_3342)
   phosphatidate (1-18:0, 2-16:1) + H+ + ATP <-> ADP + 1,2-diacylglycerol 3-diphosphate (1-18:0, 2-16:1)  (vm)
   Note: model.S(1658,2944) curated (PR #222)

340. DGPP phosphatase (1-18:1, 2-16:1), vacuolar membrane (r_3227), EC 3.1.3.4, 3.1.3.81
   H2O + 1,2-diacylglycerol 3-diphosphate (1-18:1, 2-16:1) -> phosphate + phosphatidate (1-18:1, 2-16:1) + 2 H+  (vm)
   Genes: Q59TT9 or Q59W68 or Q5AH74 or A0A1D8PPA6
   Evidence: PMID 22345606
   Note: model.S(1658,1901) curated (PR #222)

341. PA kinase (1-18:1, 2-16:1), vacuolar membrane (r_3343)
   phosphatidate (1-18:1, 2-16:1) + H+ + ATP <-> ADP + 1,2-diacylglycerol 3-diphosphate (1-18:1, 2-16:1)  (vm)
   Note: model.S(1658,2945) curated (PR #222)

342. DGPP phosphatase (1-16:0, 2-18:1), vacuolar membrane (r_3228), EC 3.1.3.4, 3.1.3.81
   H2O + 1,2-diacylglycerol 3-diphosphate (1-16:0, 2-18:1) -> phosphate + phosphatidate (1-16:0, 2-18:1) + 2 H+  (vm)
   Genes: Q59TT9 or Q59W68 or Q5AH74 or A0A1D8PPA6
   Evidence: PMID 22345606
   Note: model.S(1658,1902) curated (PR #222)

343. PA kinase (1-16:0, 2-18:1), vacuolar membrane (r_3344)
   phosphatidate (1-16:0, 2-18:1) + H+ + ATP <-> ADP + 1,2-diacylglycerol 3-diphosphate (1-16:0, 2-18:1)  (vm)
   Note: model.S(1658,2946) curated (PR #222)

344. DGPP phosphatase (1-16:1, 2-18:1), vacuolar membrane (r_3229), EC 3.1.3.4, 3.1.3.81
   H2O + 1,2-diacylglycerol 3-diphosphate (1-16:1, 2-18:1) -> phosphate + phosphatidate (1-16:1, 2-18:1) + 2 H+  (vm)
   Genes: Q59TT9 or Q59W68 or Q5AH74 or A0A1D8PPA6
   Evidence: PMID 22345606
   Note: model.S(1658,1903) curated (PR #222)

345. PA kinase (1-16:1, 2-18:1), vacuolar membrane (r_3345)
   phosphatidate (1-16:1, 2-18:1) + H+ + ATP <-> ADP + 1,2-diacylglycerol 3-diphosphate (1-16:1, 2-18:1)  (vm)
   Note: model.S(1658,2947) curated (PR #222)

346. DGPP phosphatase (1-18:0, 2-18:1), vacuolar membrane (r_3230), EC 3.1.3.4, 3.1.3.81
   H2O + 1,2-diacylglycerol 3-diphosphate (1-18:0, 2-18:1) -> phosphate + phosphatidate (1-18:0, 2-18:1) + 2 H+  (vm)
   Genes: Q59TT9 or Q59W68 or Q5AH74 or A0A1D8PPA6
   Evidence: PMID 22345606
   Note: model.S(1658,1904) curated (PR #222)

347. PA kinase (1-18:0, 2-18:1), vacuolar membrane (r_3346)
   phosphatidate (1-18:0, 2-18:1) + H+ + ATP <-> ADP + 1,2-diacylglycerol 3-diphosphate (1-18:0, 2-18:1)  (vm)
   Note: model.S(1658,2948) curated (PR #222)

348. DGPP phosphatase (1-18:1, 2-18:1), vacuolar membrane (r_3231), EC 3.1.3.4, 3.1.3.81
   H2O + 1,2-diacylglycerol 3-diphosphate (1-18:1, 2-18:1) -> phosphate + phosphatidate (1-18:1, 2-18:1) + 2 H+  (vm)
   Genes: Q59TT9 or Q59W68 or Q5AH74 or A0A1D8PPA6
   Evidence: PMID 22345606
   Note: model.S(1658,1905) curated (PR #222)

349. PA kinase (1-18:1, 2-18:1), vacuolar membrane (r_3347)
   phosphatidate (1-18:1, 2-18:1) + H+ + ATP <-> ADP + 1,2-diacylglycerol 3-diphosphate (1-18:1, 2-18:1)  (vm)
   Note: model.S(1658,2949) curated (PR #222)

350. DGPP phosphatase (1-16:0, 2-16:1), Golgi membrane (r_3232), EC 3.1.3.-, 3.1.3.4
   H2O + 1,2-diacylglycerol 3-diphosphate (1-16:0, 2-16:1) -> phosphatidate (1-16:0, 2-16:1) + phosphate + 2 H+  (gm)
   Genes: Q59TT9 or Q59W68
   Evidence: PMID 22345606
   Note: model.S(1640,1906) curated (PR #222)

351. PA kinase (1-16:0, 2-16:1), Golgi membrane (r_3332)
   phosphatidate (1-16:0, 2-16:1) + H+ + ATP <-> ADP + 1,2-diacylglycerol 3-diphosphate (1-16:0, 2-16:1)  (gm)
   Note: model.S(1640,2934) curated (PR #222)

352. DGPP phosphatase (1-16:1, 2-16:1), Golgi membrane (r_3233), EC 3.1.3.-, 3.1.3.4
   H2O + 1,2-diacylglycerol 3-diphosphate (1-16:1, 2-16:1) -> phosphate + phosphatidate (1-16:1, 2-16:1) + 2 H+  (gm)
   Genes: Q59TT9 or Q59W68
   Evidence: PMID 22345606
   Note: model.S(1640,1907) curated (PR #222)

353. PA kinase (1-16:1, 2-16:1), Golgi membrane (r_3333)
   phosphatidate (1-16:1, 2-16:1) + H+ + ATP <-> ADP + 1,2-diacylglycerol 3-diphosphate (1-16:1, 2-16:1)  (gm)
   Note: model.S(1640,2935) curated (PR #222)

354. DGPP phosphatase (1-18:0, 2-16:1), Golgi membrane (r_3234), EC 3.1.3.-, 3.1.3.4
   H2O + 1,2-diacylglycerol 3-diphosphate (1-18:0, 2-16:1) -> phosphate + phosphatidate (1-18:0, 2-16:1) + 2 H+  (gm)
   Genes: Q59TT9 or Q59W68
   Evidence: PMID 22345606
   Note: model.S(1640,1908) curated (PR #222)

355. PA kinase (1-18:0, 2-16:1), Golgi membrane (r_3334)
   phosphatidate (1-18:0, 2-16:1) + H+ + ATP <-> ADP + 1,2-diacylglycerol 3-diphosphate (1-18:0, 2-16:1)  (gm)
   Note: model.S(1640,2936) curated (PR #222)

356. DGPP phosphatase (1-18:1, 2-16:1), Golgi membrane (r_3235), EC 3.1.3.-, 3.1.3.4
   H2O + 1,2-diacylglycerol 3-diphosphate (1-18:1, 2-16:1) -> phosphate + phosphatidate (1-18:1, 2-16:1) + 2 H+  (gm)
   Genes: Q59TT9 or Q59W68
   Evidence: PMID 22345606
   Note: model.S(1640,1909) curated (PR #222)

357. PA kinase (1-18:1, 2-16:1), Golgi membrane (r_3335)
   phosphatidate (1-18:1, 2-16:1) + H+ + ATP <-> ADP + 1,2-diacylglycerol 3-diphosphate (1-18:1, 2-16:1)  (gm)
   Note: model.S(1640,2937) curated (PR #222)

358. DGPP phosphatase (1-16:0, 2-18:1), Golgi membrane (r_3236), EC 3.1.3.-, 3.1.3.4
   H2O + 1,2-diacylglycerol 3-diphosphate (1-16:0, 2-18:1) -> phosphate + phosphatidate (1-16:0, 2-18:1) + 2 H+  (gm)
   Genes: Q59TT9 or Q59W68
   Evidence: PMID 22345606
   Note: model.S(1640,1910) curated (PR #222)

359. PA kinase (1-16:0, 2-18:1), Golgi membrane (r_3336)
   phosphatidate (1-16:0, 2-18:1) + H+ + ATP <-> ADP + 1,2-diacylglycerol 3-diphosphate (1-16:0, 2-18:1)  (gm)
   Note: model.S(1640,2938) curated (PR #222)

360. DGPP phosphatase (1-16:1, 2-18:1), Golgi membrane (r_3237), EC 3.1.3.-, 3.1.3.4
   H2O + 1,2-diacylglycerol 3-diphosphate (1-16:1, 2-18:1) -> phosphate + phosphatidate (1-16:1, 2-18:1) + 2 H+  (gm)
   Genes: Q59TT9 or Q59W68
   Evidence: PMID 22345606
   Note: model.S(1640,1911) curated (PR #222)

361. PA kinase (1-16:1, 2-18:1), Golgi membrane (r_3337)
   phosphatidate (1-16:1, 2-18:1) + H+ + ATP <-> ADP + 1,2-diacylglycerol 3-diphosphate (1-16:1, 2-18:1)  (gm)
   Note: model.S(1640,2939) curated (PR #222)

362. DGPP phosphatase (1-18:0, 2-18:1), Golgi membrane (r_3238), EC 3.1.3.-, 3.1.3.4
   H2O + 1,2-diacylglycerol 3-diphosphate (1-18:0, 2-18:1) -> phosphate + phosphatidate (1-18:0, 2-18:1) + 2 H+  (gm)
   Genes: Q59TT9 or Q59W68
   Evidence: PMID 22345606
   Note: model.S(1640,1912) curated (PR #222)

363. PA kinase (1-18:0, 2-18:1), Golgi membrane (r_3338)
   phosphatidate (1-18:0, 2-18:1) + H+ + ATP <-> ADP + 1,2-diacylglycerol 3-diphosphate (1-18:0, 2-18:1)  (gm)
   Note: model.S(1640,2940) curated (PR #222)

364. DGPP phosphatase (1-18:1, 2-18:1), Golgi membrane (r_3239), EC 3.1.3.-, 3.1.3.4
   H2O + 1,2-diacylglycerol 3-diphosphate (1-18:1, 2-18:1) -> phosphate + phosphatidate (1-18:1, 2-18:1) + 2 H+  (gm)
   Genes: Q59TT9 or Q59W68
   Evidence: PMID 22345606
   Note: model.S(1640,1913) curated (PR #222)

365. PA kinase (1-18:1, 2-18:1), Golgi membrane (r_3339)
   phosphatidate (1-18:1, 2-18:1) + H+ + ATP <-> ADP + 1,2-diacylglycerol 3-diphosphate (1-18:1, 2-18:1)  (gm)
   Note: model.S(1640,2941) curated (PR #222)